Phenylalanine metabolism in Mycobacterium intracellulare MOTT-02
Subsystem of Path2Models BMID000000141303, a genome-scale metabolic model of Mycobacterium intracellulare MOTT-02. It holds 19 reactions and 47 genes.
The model assigns no subsystems; reactions are grouped by the KEGG pathway of their KEGG reaction, so a group may be only a fragment of its pathway. Arrows are two-way because the pipeline did not curate directions.

- H2O + 2-Hydroxy-2,4-pentadienoate ⇌ 4-hydroxy-2-oxopentanoate in the intracellular. R02601 (EC 4.2.1.-, 4.2.1.80), encoded by OCO_05350.
- pyruvate + acetaldehyde ⇌ 4-hydroxy-2-oxopentanoate in the intracellular. 4-hydroxy-2-oxopentanoate pyruvate-lyase (acetaldehyde-forming) (EC 4.1.3.39), encoded by OCO_05370 or OCO_14610.
- H(+) + 2-Hydroxy-6-oxonona-2,4-diene-1,9-dioate ⇌ dioxygen + 3-(2,3-dihydroxyphenyl)propanoate in the intracellular. R04376 (EC 1.13.11.16), encoded by OCO_07350 or OCO_14340.
- H2O + NAD(+) + 3-(2,3-dihydroxyphenyl)propanoate ⇌ H(+) + NADH(2-) + 3-(3-hydroxyphenyl)propanoate + dioxygen in the intracellular. 3-(3-hydroxyphenyl)propanoate,NADH:oxygen oxidoreductase (2-hydroxylating) (EC 1.14.13.127), encoded by OCO_07340.
- H(+) + NADH(2-) + 3-coumarate + dioxygen ⇌ 2,3-dihydroxy-trans-cinnamate + H2O + NAD(+) in the intracellular. (2E)-3-(3-hydroxyphenyl)prop-2-enoate,NADH:oxygen oxidoreductase (2-hydroxylating) (EC 1.14.13.127), encoded by OCO_07340.
- H(+) + 2-hydroxy-6-ketononatrienedioate ⇌ 2,3-dihydroxy-trans-cinnamate + dioxygen in the intracellular. R06788 (EC 1.13.11.16), encoded by OCO_07350 or OCO_14340.
- H2O + dioxygen + phenylethylamine ⇌ NH4(+) + hydrogen peroxide + phenylacetaldehyde in the intracellular. Phenethylamine:oxygen oxidoreductase (deaminating) (EC 1.4.3.21, 1.4.3.22, 1.4.3.4, 1.4.3.6), encoded by OCO_11610 or OCO_39080.
- H2O + D-phenylalanine zwitterion + an oxidized electron acceptor ⇌ NH4(+) + keto-phenylpyruvate + AH2 in the intracellular. D-phenylalanine:acceptor oxidoreductase (deaminating) (EC 1.4.99.1), encoded by OCO_19670.
- H(+) + H2O + 2-phenylacetamide ⇌ H(+) + NH4(+) + phenylacetate in the intracellular. 2-phenylacetamide amidohydrolase (EC 3.5.1.4), encoded by OCO_15150 or OCO_20160 or OCO_35770.
- H2O + NAD(+) + L-phenylalanine ⇌ H(+) + NADH(2-) + NH4(+) + keto-phenylpyruvate in the intracellular. L-phenylalanine:NAD+ oxidoreductase (deaminating) (EC 1.4.1.20, 1.4.1.9), encoded by OCO_02540 or OCO_21940 or OCO_30280 or OCO_43110.
- H(+) + NADH(2-) + 3-oxoadipyl-CoA(5-) ⇌ 3-hydroxyadipyl-CoA + NAD(+) in the intracellular. (S)-3-hydroxyacyl-CoA:NAD+ oxidoreductase (EC 1.1.1.157, 1.1.1.35), encoded by OCO_45760 or OCO_08460.
- H2O + 2,3-didehydroadipoyl-CoA ⇌ 3-hydroxyadipyl-CoA in the intracellular. (3S)-3-hydroxyacyl-CoA hydro-lyase (EC 4.2.1.17), encoded by OCO_02510 or OCO_05190 or OCO_05520 or OCO_05770 or OCO_08970 or OCO_09560 or OCO_10970 or OCO_10980 or OCO_11930 or OCO_13380 or OCO_17470 or OCO_19410 or OCO_31590 or OCO_34050 or OCO_35170 or OCO_37300 or OCO_38410 or OCO_43890 or OCO_43910 or OCO_44260 or OCO_45890 or OCO_48740 or OCO_08460.
- H(+) + NADH(2-) + acetyl-CoA(4-) ⇌ CoA + acetaldehyde + NAD(+) in the intracellular. acetaldehyde:NAD+ oxidoreductase (CoA-acetylating) (EC 1.2.1.10), encoded by OCO_05360 or OCO_14620.
- H2O + dioxygen + L-phenylalanine ⇌ NH4(+) + keto-phenylpyruvate + hydrogen peroxide in the intracellular. L-Phenylalanine:oxygen oxidoreductase (deaminating) (EC 1.4.3.2), encoded by OCO_02540 or OCO_21940 or OCO_30280 or OCO_43110.
- 2-oxoglutarate + L-phenylalanine ⇌ keto-phenylpyruvate + L-glutamate in the intracellular. L-Phenylalanine:2-oxoglutarate aminotransferase (EC 2.6.1.1, 2.6.1.24, 2.6.1.42, 2.6.1.5, 2.6.1.57, 2.6.1.58, 2.6.1.60, 2.6.1.7, 2.6.1.9), encoded by OCO_02540 or OCO_21940 or OCO_30280 or OCO_43110.
- pyruvate + L-phenylalanine ⇌ keto-phenylpyruvate + L-alanine zwitterion in the intracellular. L-phenylalanine:pyruvate aminotransferase (EC 2.6.1.58), encoded by OCO_02540 or OCO_21940 or OCO_30280 or OCO_43110.
- dioxygen + L-phenylalanine ⇌ CO(2) + 2-phenylacetamide in the intracellular. L-Phenylalanine:oxygen 2-oxidoreductase (decarboxylating) (EC 1.11.1.21, 1.11.1.7), encoded by OCO_25800.
- oxepin-CoA ⇌ 2-(1,2-epoxy-1,2-dihydrophenyl)acetyl-CoA in the intracellular. 2-(1,2-epoxy-1,2-dihydrophenyl)acetyl-CoA isomerase (EC 5.3.3.18), encoded by OCO_14220 or OCO_16480 or OCO_19240 or OCO_19260.
- CoA + 3-oxo-5,6-dehydrosuberyl-CoA ⇌ acetyl-CoA(4-) + 2,3-didehydroadipoyl-CoA in the intracellular. R09839, encoded by OCO_14220 or OCO_16480 or OCO_19240 or OCO_19260.

Genes: OCO_05370, OCO_14610, OCO_05350, OCO_07350, OCO_14340, OCO_07340, OCO_11610, OCO_39080, OCO_02540, OCO_21940, OCO_30280, OCO_43110, OCO_19670, OCO_15150, OCO_20160, OCO_35770, OCO_25800, OCO_14220, OCO_16480, OCO_19240, OCO_19260, OCO_02510, OCO_05190, OCO_05520, OCO_05770, OCO_08970, OCO_09560, OCO_10970, OCO_10980, OCO_11930, OCO_13380, OCO_17470, OCO_19410, OCO_31590, OCO_34050, OCO_35170, OCO_37300, OCO_38410, OCO_43890, OCO_43910, OCO_44260, OCO_45890, OCO_48740, OCO_08460, OCO_45760, OCO_05360, OCO_14620